One subsystem of Path2Models BMID000000140868, a genome-scale metabolic model of Clostridium botulinum (strain 657 / Type Ba4): 2 reactions and 4 genes.
The model assigns no subsystems; reactions are grouped by the KEGG pathway of their KEGG reaction, so a group may be only a fragment of its pathway. Arrows are two-way because the pipeline did not curate directions.

1. R07771, EC 2.7.7.63
   AMP + a [lipoyl-carrier protein] N6-lipoyl-L-lysine <=> lipoyl-AMP(1-) + apoprotein  (intracellular)
   Genes: CLJ_B0773 or CLJ_B1744

2. ATP:lipoate adenylyltransferase, EC 2.7.7.63
   H(+) + lipoate + ATP <=> diphosphate(3-) + lipoyl-AMP(1-)  (intracellular)
   Genes: CLJ_B0773 or CLJ_B1744 or MetaCyc_GCP3_756_MONOMER or MetaCyc_GCP3_1718_MONOMER

Subsystem: Lipoic acid metabolism